One subsystem of SRR22360825_bin.2 (ParkinsonLab/Chicken_microbiome), a genome-scale metabolic model of an organism or community that the file does not name: 4 reactions and 2 genes.

- NADP + Ethanol <-> H+ + NADPH + Acetaldehyde in the cytosol. Ethanol:NADP+ oxidoreductase (EC 1.1.1.2), encoded by k141_117097_516_1655 or k141_72776_1_1185.
- NADP + Glycerol <-> H+ + NADPH + D-Glyceraldehyde in the cytosol. Glycerol:NADP+ oxidoreductase (EC 1.1.1.2), encoded by k141_117097_516_1655 or k141_72776_1_1185.
- NADP + Tryptophol <-> H+ + NADPH + Indoleacetaldehyde in the cytosol. indole-3-ethanol:NADP+ oxidoreductase (EC 1.1.1.2), encoded by k141_117097_516_1655 or k141_72776_1_1185.
- NADP + 6-Hydroxyhexanoate <-> H+ + NADPH + 6-Oxohexanoate in the cytosol. 6-Hydroxyhexanoate:NADP+ oxidoreductase (EC 1.1.1.2), encoded by k141_117097_516_1655 or k141_72776_1_1185.

Subsystem: erythritol biosynthesis I